One subsystem of Automatically generated from KEGG database (eljungqvist/eciGEL), a genome-scale metabolic model of an organism or community that the file does not name: 5 reactions and 2 genes.

- NADH + H+ + Aldophosphamide <-> NAD+ + Alcophosphamide in the cytosol. alcophosphamide:NAD+ oxidoreductase (EC 1.1.1.1), encoded by IB49_13935. Included by getKEGGModelForOrganism (using HMMs)
- H2O + NADP+ + Aldophosphamide <-> NADPH + H+ + Carboxyphosphamide in the cytosol. carboxyphosphamide:NADP+ oxidoreductase (EC 1.2.1.5), encoded by IB49_05715. Included by getKEGGModelForOrganism (using HMMs)
- NAD+ + 2-Phenyl-1,3-propanediol monocarbamate <-> NADH + H+ + 3-Carbamoyl-2-phenylpropionaldehyde in the cytosol. 2-phenyl-1,3-propanediol monocarbamate:NAD+ oxidoreductase (EC 1.1.1.1), encoded by IB49_13935. Included by getKEGGModelForOrganism (using HMMs)
- H2O + NAD+ + 3-Carbamoyl-2-phenylpropionaldehyde -> NADH + H+ + 3-Carbamoyl-2-phenylpropionic acid in the cytosol. 3-carbamoyl-2-phenylpropionaldehyde:NAD+ oxidoreductase (EC 1.2.1.5), encoded by IB49_05715. Included by getKEGGModelForOrganism (using HMMs)
- NAD+ + 4-Hydroxy-5-phenyltetrahydro-1,3-oxazin-2-one -> NADH + H+ + 5-Phenyl-1,3-oxazinane-2,4-dione in the cytosol. 4-hydroxy-5-phenyltetrahydro-1,3-oxazin-2-one:NAD+ oxidoreductase (EC 1.1.1.1), encoded by IB49_13935. Included by getKEGGModelForOrganism (using HMMs)

Subsystem: Drug metabolism - cytochrome P450